Lysine metabolism in Staphylococcus aureus M0035
Subsystem of AGORA2 Staphylococcus aureus M0035, a genome-scale metabolic model of Staphylococcus aureus M0035, version 2.01. It holds 8 reactions and 8 genes.

reaction | equation | compartment | EC | gene rule | PMID
4-hydroxy-tetrahydrodipicolinate synthase | L-Aspartate 4-semialdehyde + Pyruvate <=> 4-hydroxy-tetrahydrodipicolinate + H2O + H+ | cytosol | - | 1157006.3.859.peg | -
4-hydroxy-tetrahydrodipicolinate reductase | 4-hydroxy-tetrahydrodipicolinate + H+ + NADH <=> H2O + NAD+ + 2,3,4,5-Tetrahydrodipicolinate | cytosol | - | 1157006.3.860.peg | -
L,L-diaminopimelate aminotransferase (irreversible) | L-glutamate + H2O + H+ + 2,3,4,5-Tetrahydrodipicolinate => LL-2,6-Diaminoheptanedioate + 2-Oxoglutarate | cytosol | - | 1157006.3.861.peg | -
diaminopimelate epimerase | LL-2,6-Diaminoheptanedioate <=> meso-2,6-Diaminoheptanedioate | cytosol | 5.1.1.7 | SWG_RS08410 | -
diaminopimelate decarboxylase | meso-2,6-Diaminoheptanedioate + H+ => CO2 + L-lysine | cytosol | 4.1.1.20 | 1157006.3.1203_21.peg | -
lysine decarboxylase | H+ + L-lysine => 1,5-Diaminopentane + CO2 | cytosol | 4.1.1.18 | SWG_RS17360 | -
Acetyl-L,L-diaminopimelate aminotransferase | 2-Oxoglutarate + N6-Acetyl-LL-2,6-diaminoheptanedioate <=> N Acetyl L 2 amino 6 oxopimelate + L-glutamate | cytosol | 2.6.1.- | 1157006.3.862.peg | -
N-acetyl-L,L-diaminopimelate deacetylase irreversible | H2O + N6-Acetyl-LL-2,6-diaminoheptanedioate => LL-2,6-Diaminoheptanedioate + Acetate | cytosol | - | 1157006.3.863_18.peg | -